One subsystem of AGORA2 Escherichia coli EC1736, a genome-scale metabolic model of Escherichia coli EC1736, version 2.01: 18 reactions and 31 genes.

- 2-Hydroxybutyrate + NAD+ <=> 2-Oxobutanoate + H+ + NADH in the cytosol. 2-Hydroxybutyrate:NAD+ Oxidoreductase (EC 1.1.1.27), encoded by ECEC1736_RS04600.
- 2-Oxobutanoate + CoA => Formate + Propanoyl-CoA in the cytosol. 2-Oxobutanoate formate lyase (EC 2.3.1.54), encoded by ECEC1736_RS07000 or ECEC1736_RS07000.
- H2O + Oxaloacetate + Propanoyl-CoA => 2-methylcitrate(3-) + CoA + H+ in the cytosol. 2-Methylcitrate Synthase (EC 2.3.3.5), encoded by (ECEC1736_RS23175 or WP_001285914.1) or ECEC1736_RS02360.
- 2-methylcitrate(3-) => (Z)-but-2-ene-1,2,3-tricarboxylate + H2O in the cytosol. 2-methylcitrate dehydratase (EC 4.2.1.79), encoded by WP_001275870.1 or ECEC1736_RS23170.
- (Z)-but-2-ene-1,2,3-tricarboxylate + H2O => (2S,3R)-3-hydroxybutane-1,2,3-tricarboxylate in the cytosol. 2-methylisocitrate dehydratase (EC 4.2.1.99), no gene assigned.
- (2S,3R)-3-hydroxybutane-1,2,3-tricarboxylate <=> Pyruvate + Succinate in the cytosol. methylisocitrate lyase (EC 4.1.3.30), encoded by WP_000052201.1 or ECEC1736_RS23180.
- Malonyl-CoA + Pyruvate <=> Acetyl-CoA + Oxaloacetate in the cytosol. Malonyl CoA pyruvate carboxytransferase, encoded by ECEC1736_RS01135.
- (S)-methylmalonyl-CoA(5-) + Pyruvate <=> Oxaloacetate + Propanoyl-CoA in the cytosol. S 2 Methyl 3 oxopropanoyl CoA pyruvate carboxyltransferase, encoded by ECEC1736_RS01135.
- choloyl-CoA(4-) + Propanoyl-CoA <=> 3alpha,7alpha,12alpha-trihydroxy-24-oxo-5beta-cholestan-26-oyl-CoA(4-) + CoA in the cytosol. Propanoyl-CoA:acetyl-CoA C-acyltransferase, encoded by ECEC1736_RS23130 or WP_001303121.1.
- phosphate + Propanoyl-CoA => CoA + Propanoyl phosphate in the cytosol. Phosphate acetyltransferase (EC 2.3.1.8), encoded by WP_000582946.1 or ECEC1736_RS11140 or WP_000086716.1.
- ADP + Propanoyl phosphate <=> ATP + Propionate in the cytosol. Propionate kinase (EC 2.7.2.1), encoded by (ECEC1736_RS06995 or WP_000095707.1 or ECEC1736_RS11145) or (ECEC1736_RS06995 or WP_001301837.1) or (WP_001301837.1 or ECEC1736_RS06995).
- ATP + CoA + Propionate => ADP + phosphate + Propanoyl-CoA in the cytosol. Acetate Coenzyme A Ligase (ADP-Forming) (EC 6.2.1.13), encoded by (WP_000078217.1 or ECEC1736_RS01990) and (WP_000010271.1 or ECEC1736_RS23165).
- ATP + CoA + Propionate => AMP + Propanoyl-CoA + Diphosphate in the cytosol. Acetyl Coenzyme A Synthase (Propionate) (EC 6.2.1.17), encoded by ECEC1736_RS23165 or WP_000010271.1.
- 3-hydroxypropionate + NAD+ <=> H+ + 3-oxopropanoate + NADH in the cytosol. 3-Hydroxypropionate Dehydrogenase (EC 1.1.1.59), encoded by ECEC1736_RS15635.
- CoA + 3-oxopropanoate + NADP+ <=> H+ + Malonyl-CoA + NADPH in the cytosol. 3-Oxopropanoate:NADP+ oxidoreductase (decarboxylating, CoA-acetylating), encoded by WP_000799956.1 or ECEC1736_RS05605.
- Acetoacetate + ATP + CoA => Acetoacetyl-CoA + AMP + Diphosphate in the cytosol. Acetoacetyl Coenzyme A:Acetate Coa-Transferase (EC 6.2.1.16), encoded by (WP_000954308.1 or ECEC1736_RS14190) and unknown gene.
- ATP + H+ + Isobutyrate, 2-Methylpropanoate <=> 2-Methylpropanoyl phosphate + ADP in the cytosol. ATP:branched-chain-fatty-acid 1-phosphotransferase, encoded by WP_001290322.1.
- Succinyl-CoA <=> (R)-methylmalonyl-CoA(5-) in the cytosol. Methylmalonyl-CoA mutase (EC 5.4.99.2), encoded by ECEC1736_RS07965 or WP_000064252.1.

Genes: ECEC1736_RS04600, ECEC1736_RS15635, WP_000954308.1, ECEC1736_RS14190, WP_000078217.1, ECEC1736_RS01990, WP_000010271.1, ECEC1736_RS23165, WP_001290322.1, ECEC1736_RS01135, WP_001275870.1, ECEC1736_RS23170, WP_000052201.1, ECEC1736_RS23180, ECEC1736_RS23175, WP_001285914.1, ECEC1736_RS02360, ECEC1736_RS07965, WP_000064252.1, WP_000799956.1, ECEC1736_RS05605, ECEC1736_RS07000, ECEC1736_RS06995, WP_000095707.1, ECEC1736_RS11145, WP_001301837.1, ECEC1736_RS23130, WP_001303121.1, WP_000582946.1, ECEC1736_RS11140, WP_000086716.1

Subsystem: Propanoate metabolism